Organism: Saccharomyces cerevisiae S288C
Source: YMDB

## Proteins
Probable 1-acyl-sn-glycerol-3-phosphate acyltransferase (SLC1, YDL052C, P33333); Glycerol-3-phosphate O-acyltransferase 1 (GPT1, YBL011W, P32784); Glycerol-3-phosphate O-acyltransferase 2 (GPT2, YKR067W, P36148); Lysophospholipid acyltransferase (ALE1, YOR175C, Q08548); CDP-diacylglycerol--glycerol-3-phosphate 3-phosphatidyltransferase (PGS1, YCL004W, P25578); Phosphatidate cytidylyltransferase (CDS1, YBR029C, P38221); Cardiolipin synthase (CRD1, YDL142C, Q07560); Lipase 5 (TGL5, YOR081C, Q12043); Lipase 4 (TGL4, YKR089C, P36165); Phosphatidylglycerophosphatase GEP4, mitochondrial (GEP4, YHR100C, P38812); Taz1p (N1NWI7); Cld1p (N1P9W4); Mitochondrial distribution and morphology protein 35 (MDM35, YKL053C-A, O60200); Mitochondrial distribution and morphology protein 10 (MDM10, YAL010C, P18409); Maintenance of mitochondrial morphology protein 1 (MMM1, YLL006W, P41800); Mitochondrial distribution and morphology protein 34 (MDM34, YGL219C, P53083); Phosphatidate cytidylyltransferase, mitochondrial (TAM41, YGR046W, P53230); Protein UPS1, mitochondrial (UPS1, YLR193C, Q05776); Lysophosphatidic acid:oleoyl-CoA acyltransferase 1 (LOA1, YPR139C, Q06508); Mitochondrial distribution and morphology protein 12 (MDM12, YOL009C, Q92328)

## Metabolites
Coenzyme A; Glycerol 3-phosphate; Pyrophosphate; LPA(16:0/0:0); Cytidine triphosphate; Palmityl-CoA; Dihydroxyacetone phosphate; Cytidine monophosphate; NADPH; NADP; hexadec-2-enoyl-CoA; palmitoyl-CoA; hydron; water; phosphate; PA(16:0/16:1(9Z)); CL(14:0/16:1(11Z)/18:1(11Z)/22:1(11Z)); 1-MLCL(0:0/16:0/16:0/16:0); 2-MLCL(16:0/16:0/16:0/0:0); CDP-DG(14:0/16:1(11Z)); CDP-DG(16:0/16:0); PA(14:0/16:1(11Z)); PGP(14:0/16:1(11Z)); PG(14:0/16:1(11Z)); Glycerone phosphate

## Reactions of these enzymes among the pathway's metabolites
1. PA(14:0/16:1(11Z)) + Hydrogen Ion + Cytidine triphosphate => Pyrophosphate + CDP-DG(14:0/16:1(11Z)); enzyme: Phosphatidate cytidylyltransferase (CDS1), Phosphatidate cytidylyltransferase, mitochondrial (TAM41)
2. CDP-DG(14:0/16:1(11Z)) + Glycerol 3-phosphate => PGP(14:0/16:1(11Z)) + Hydrogen Ion + Cytidine monophosphate; enzyme: CDP-diacylglycerol--glycerol-3-phosphate 3-phosphatidyltransferase (PGS1)
3. PGP(14:0/16:1(11Z)) + Water => Phosphate + PG(14:0/16:1(11Z)); enzyme: Phosphatidylglycerophosphatase GEP4, mitochondrial (GEP4)
4. PG(14:0/16:1(11Z)) + CDP-DG(16:0/16:0) => Cytidine monophosphate + Hydrogen Ion + CL(14:0/16:1(11Z)/18:1(11Z)/22:1(11Z)); enzyme: Cardiolipin synthase (CRD1)
5. CL(14:0/16:1(11Z)/18:1(11Z)/22:1(11Z)) => 1-MLCL(0:0/16:0/16:0/16:0); enzyme: Cld1p (N1P9W4)
6. 2-MLCL(16:0/16:0/16:0/0:0) => CL(14:0/16:1(11Z)/18:1(11Z)/22:1(11Z)); enzyme: Taz1p (N1NWI7)

Pathway: Cardiolipin Biosynthesis CL(14:0/16:1(11Z)/18:1(11Z)/22:1(11Z)) (PW009112)